Organism: Homo sapiens
Category: Metabolic

## Reactions and transport
1. NADH + Dihydroxyacetone phosphate + Hydrogen Ion => NAD + Glycerol 3-phosphate; enzyme: Glycerol-3-phosphate dehydrogenase [NAD(+)], cytoplasmic (GPD1)
2. Heneicosanoyl-CoA + Glycerol 3-phosphate => Coenzyme A + LPA(21:0/0:0); enzyme: Glycerol-3-phosphate acyltransferase 1, mitochondrial (GPAM)
3. LPA(21:0/0:0) + Isododecanoyl-CoA => Coenzyme A + PA(21:0/i-12:0); enzyme: 1-acyl-sn-glycerol-3-phosphate acyltransferase alpha (AGPAT1)
4. PA(21:0/i-12:0) + Water => Phosphate + DG(21:0/i-12:0/0:0); enzyme: Phosphatidate phosphatase LPIN1 (LPIN1)
5. Isoheptadecanoyl-CoA + DG(21:0/i-12:0/0:0) => Coenzyme A + TG(21:0/i-12:0/i-17:0); enzyme: Diacylglycerol O-acyltransferase 1 (DGAT1)

## Linked pathways
Glycolysis via Dihydroxyacetone phosphate

## Proteins
Glycerol-3-phosphate acyltransferase 1, mitochondrial (GPAM, Q9HCL2); Glycerol-3-phosphate dehydrogenase [NAD(+)], cytoplasmic (GPD1, P21695); 1-acyl-sn-glycerol-3-phosphate acyltransferase alpha (AGPAT1, Q99943); Diacylglycerol O-acyltransferase 1 (DGAT1, O75907); Phosphatidate phosphatase LPIN1 (LPIN1, Q14693)

## Metabolites
Coenzyme A; DG(21:0/i-12:0/0:0); Dihydroxyacetone phosphate; Glycerol 3-phosphate; Heneicosanoyl-CoA; Hydrogen Ion; Isododecanoyl-CoA; Isoheptadecanoyl-CoA; LPA(21:0/0:0); NAD; NADH; PA(21:0/i-12:0); Phosphate; TG(21:0/i-12:0/i-17:0); Water

## Description
A triglyceride (TG, triacylglycerol, TAG, or triacylglyceride) is an ester derived from glycerol and three fatty acids. Triglycerides are the main constituents of body fat in humans and other animals, as well as vegetable fat. They are also present in the blood to enable the bidirectional transference of adipose fat and blood glucose from the liver, and are a major component of human skin oils. (Wikipedia) De novo biosynthesis of triglycerides is also known as the phosphatidic acid pathway, and it is mainly associated with the liver and adipose tissue. All membrane-localized enzymes are coloured dark green in the image. First, dihydroxyacetone phosphate (or glycerone phosphate) from glycolysis is used by the cytosolic enzyme glycerol-3-phosphate dehydrogenase [NAD(+)] to synthesize sn-glycerol 3-phosphate. Second, the mitochondrial outer membrane enzyme glycerol-3-phosphate acyltransferase esterifies an acyl-group to the sn-1 position of sn-glycerol 3-phosphate to form 1-acyl-sn-glycerol 3-phosphate (lysophosphatidic acid or LPA). The next three steps are localized to the endoplasmic reticulum membrane. The enzyme 1-acyl-sn-glycerol-3-phosphate acyltransferase converts LPA into phosphatidic acid (1,2-diacyl-sn-glycerol 3-phosphate) by esterifying an acyl-group to the sn-2 position of the glycerol backbone. Next, magnesium-dependent phosphatidate phosphatase catalyzes the conversion of phosphatidic acid into diacylglycerol. Last, the enzyme diacylglycerol O-acyltransferase synthesizes triacylglycerol from diacylglycerol and a fatty acyl-CoA.

## References
PMID 18238778, PMID 21873652, PMID 16214399, PMID 8944226, PMID 24549054, PMID 7772607, PMID 14702039, PMID 17974005

Pathway: De Novo Triacylglycerol Biosynthesis TG(21:0/i-12:0/i-17:0) (SMP0035685, PW036587)